A KEGG organism pathway
Organism: Klebsiella pneumoniae subsp. pneumoniae KPNIH31 (Prokaryotes > Bacteria > Enterobacteria > Klebsiella)
Genes are placed on KEGG's reference pathway by orthology. The organism may not use every step.

## Interactions and regulation (reference wiring, genes placed by orthology)
KPNIH31_21925 [qseC] activates KPNIH31_21920 [qseB], KPNIH31_07830 [kdpE] and KPNIH31_19155 [glrR] by phosphorylation.
KPNIH31_19165 [glrK] activates KPNIH31_19155 [glrR] by phosphorylation.
KPNIH31_19775 [luxS] is linked to R-THMF (relation type not given).
R-THMF is linked to KPNIH31_22565 [lsrR] (relation type not given).
KPNIH31_22565 [lsrR] represses expression of KPNIH31_22560 [lsrA], KPNIH31_22545 [lsrB], KPNIH31_22555 [lsrC], KPNIH31_22550 [lsrD], KPNIH31_22540 [lsrF], KPNIH31_22535 [lsrG], KPNIH31_22570 [lsrK] and KPNIH31_22565 [lsrR].
KPNIH31_16500 [sdiA] induces expression of KPNIH31_17985 [gadC].
KPNIH31_23730 [crp] induces expression of KPNIH31_01490 [zur].

## Genes
KPNIH31_19775: S-ribosylhomocysteinase [K07173; EC 4.4.1.21]
hfq (KPNIH31_02300): RNA-binding protein Hfq [K03666]
KPNIH31_10640: anthranilate synthase component I [K01657; EC 4.1.3.27]
KPNIH31_08070: phospho-2-dehydro-3-deoxyheptonate aldolase [K01626; EC 2.5.1.54]
KPNIH31_14895: phospho-2-dehydro-3-deoxyheptonate aldolase [K01626; EC 2.5.1.54]
KPNIH31_19390: phospho-2-dehydro-3-deoxyheptonate aldolase [K01626; EC 2.5.1.54]
KPNIH31_21925: sensor protein QseC [K07645; EC 2.7.13.3]
KPNIH31_21920: transcriptional regulator [K07666]
KPNIH31_19165: histidine kinase [K07711; EC 2.7.13.3]
KPNIH31_19155: response regulator GlrR [K07715]
KPNIH31_07830: transcriptional regulator [K07667]
KPNIH31_16500: LuxR family transcriptional regulator [K07782]
KPNIH31_17985: amino acid transporter [K20265]
KPNIH31_22545: autoinducer 2-binding protein lsrB [K10555]
KPNIH31_22555: ABC transporter permease [K10556]
KPNIH31_22550: autoinducer 2 import system permease LsrD [K10557]
KPNIH31_22560: ABC transporter ATP-binding protein [K10558]
KPNIH31_22570: autoinducer kinase [K11216; EC 2.7.1.189]
KPNIH31_22565: transcriptional regulator LsrR [K11531]
KPNIH31_22540: autoinducer 2 aldolase [K08321; EC 2.3.1.245]
KPNIH31_22535: autoinducer-2 (AI-2) modifying protein LsrG [K11530; EC 5.3.1.32]
KPNIH31_13835: spermidine/putrescine ABC transporter substrate-binding protein [K02055]
KPNIH31_01665: spermidine/putrescine ABC transporter permease [K02053]
KPNIH31_13820: spermidine/putrescine ABC transporter permease [K02053]
KPNIH31_01660: ABC transporter permease [K02054]
KPNIH31_13825: spermidine/putrescine ABC transporter permease [K02054]
KPNIH31_13830: polyamine ABC transporter ATP-binding protein [K02052]
KPNIH31_05600: branched-chain amino acid ABC transporter substrate-binding protein [K01999]
KPNIH31_15825: amino acid ABC transporter substrate-binding protein [K01999]
KPNIH31_24135: leucine ABC transporter substrate-binding protein [K01999]
KPNIH31_24155: leucine ABC transporter substrate-binding protein [K01999]
KPNIH31_05595: branched-chain amino acid ABC transporter permease [K01997]
KPNIH31_15820: branched-chain amino acid transporter permease subunit LivH [K01997]
KPNIH31_24130: branched-chain amino acid transporter permease subunit LivH [K01997]
KPNIH31_05590: branched-chain amino acid ABC transporter permease [K01998]
KPNIH31_15815: branched-chain amino acid ABC transporter permease [K01998]
livM (KPNIH31_24125): leucine/isoleucine/valine transporter permease subunit [K01998]
livG (KPNIH31_05585): leucine/isoleucine/valine transporter ATP-binding subunit [K01995]
KPNIH31_15810: ABC transporter [K01995]
livG (KPNIH31_24120): leucine/isoleucine/valine transporter ATP-binding subunit [K01995]
KPNIH31_05580: amino acid ABC transporter ATPase [K01996]
KPNIH31_15805: ABC transporter ATP-binding protein [K01996]
livF (KPNIH31_24115): leucine/isoleucine/valine transporter ATP-binding subunit [K01996]
rcsA (KPNIH31_16535): capsule biosynthesis protein CapA [K07781]
KPNIH31_16005: long-chain fatty acid--CoA ligase [K01897; EC 6.2.1.3]
KPNIH31_23730: Crp/Fnr family transcriptional regulator [K10914]
KPNIH31_01490: zinc uptake transcriptional repressor [K09823]
ribA (KPNIH31_10750): GTP cyclohydrolase [K01497; EC 3.5.4.25]
ribD (KPNIH31_05925): 5-amino-6-(5-phosphoribosylamino)uracil reductase [K11752; EC 3.5.4.26, 1.1.1.193]
KPNIH31_13245: membrane protein [K09936]
KPNIH31_13250: hypothetical protein [K09936]
KPNIH31_13765: membrane protein [K09936]
KPNIH31_11485: transporter [K18139]
KPNIH31_17315: multidrug resistance outer membrane protein MdtQ [K18139]
KPNIH31_25335: multidrug transporter [K18139]
KPNIH31_09300: peptide ABC transporter substrate-binding protein [K15580]
KPNIH31_10955: peptide ABC transporter substrate-binding protein [K15580]
KPNIH31_15405: peptide ABC transporter substrate-binding protein [K15580]
oppB (KPNIH31_15400): oligopeptide transporter permease [K15581]
KPNIH31_15395: peptide ABC transporter permease [K15582]
oppD (KPNIH31_15390): oligopeptide transporter ATP-binding component [K15583]
KPNIH31_15385: peptide ABC transporter ATP-binding protein [K10823]
KPNIH31_07060: ABC transporter substrate-binding protein [K02035]
KPNIH31_07155: ABC transporter substrate-binding protein [K02035]
KPNIH31_13445: ABC transporter substrate-binding protein [K02035]
KPNIH31_14325: ABC transporter substrate-binding protein [K02035]
KPNIH31_07065: ABC transporter permease [K02033]
KPNIH31_07150: peptide ABC transporter permease [K02033]
KPNIH31_13450: peptide ABC transporter permease [K02033]
KPNIH31_14330: diguanylate cyclase [K02033]
KPNIH31_07070: ABC transporter permease [K02034]
KPNIH31_07145: peptide ABC transporter permease [K02034]
KPNIH31_13455: ABC transporter permease [K02034]
KPNIH31_14335: peptide ABC transporter permease [K02034]
dppD (KPNIH31_07080): peptide ABC transporter ATP-binding protein [K02031]
KPNIH31_07140: peptide ABC transporter ATP-binding protein [K02031]
KPNIH31_13460: glutathione ABC transporter ATP-binding protein [K02031]
KPNIH31_14340: peptide ABC transporter ATPase [K02031]
KPNIH31_07075: peptide ABC transporter ATPase [K02032]
KPNIH31_07135: peptide ABC transporter ATP-binding protein [K02032]
KPNIH31_14345: peptide ABC transporter substrate-binding protein [K02032]
KPNIH31_25685: membrane protein insertase [K03217]
secE (KPNIH31_01095): preprotein translocase subunit SecE [K03073]
secG (KPNIH31_22910): preprotein translocase subunit SecG [K03075]
secY (KPNIH31_23505): preprotein translocase subunit SecY [K03076]
yajC (KPNIH31_05885): preprotein translocase subunit YajC [K03210]
secA (KPNIH31_03680): preprotein translocase subunit SecA [K03070; EC 7.4.2.8]
KPNIH31_24190: cell division protein FtsY [K03110]
KPNIH31_24830: preprotein translocase subunit SecB [K03071]
KPNIH31_19445: signal recognition particle [K03106; EC 3.6.5.4]

This pathway is Quorum sensing - Klebsiella pneumoniae subsp. pneumoniae KPNIH31.
KEGG pathway kpy02024
Class: Cellular Processes > Cellular community - prokaryotes
